1432_or_mb1_mdr_rdr_dp_mb2_lib_bz_fix (JorgeAEP/JorgeEspejel_MasterThesis): Phosphate and sulfur
Organism: an organism or community that the file does not name
8 reactions and 2 genes.
The model file names no subsystems; reactions are grouped by the subsystem or pathway that their identifiers have in BiGG, VMH, KEGG or MetaCyc, so a group may be only a fragment of its pathway.

1. FMN dependent monooxygenase  ethanesulfonate (FDMO1)
   O2 + Ethanesulfonate + Flavin mononucleotide reduced => Acetaldehyde + FMN + H+ + H2O + Sulfite  (cytosol)
   Genes: KOCFGI_05291

2. Sulfite reductase  NADPH2 (SULR_1), EC 1.8.1.2
   3 H2O + Hydrogen sulfide + 3 NADP+ <=> 5 H+ + 3 NADPH + Sulfite  (cytosol)
   Genes: KOCFGI_05897

3. FMN dependent monooxygenase  butanesulfonate (FDMO2_1)
   O2 + Butanesulfonate + Flavin mononucleotide reduced => Butanal + FMN + H+ + H2O + Sulfite  (cytosol)
   Genes: KOCFGI_05291

4. FMN dependent monooxygenase  hexanesulfonate (FDMO3_1)
   O2 + Flavin mononucleotide reduced + Hexanesulfonate => FMN + H+ + H2O + Sulfite + Hexanal  (cytosol)
   Genes: KOCFGI_05291

5. FMN dependent monooxygenase  taurine (FDMO4_1)
   O2 + Taurine + Flavin mononucleotide reduced => FMN + H+ + H2O + Sulfite + Aminoacetaldehyde C2H5NO  (cytosol)
   Genes: KOCFGI_05291

6. FMN dependent monooxygenase  sulfoacetate (FDMO5_1)
   O2 + Flavin mononucleotide reduced + Sulfoacetate => FMN + Glyoxylate + H+ + H2O + Sulfite  (cytosol)
   Genes: KOCFGI_05291

7. FMN dependent monooxygenase  isethionate (FDMO6_1)
   O2 + Flavin mononucleotide reduced + Isethionate => FMN + Glycolaldehyde + H+ + H2O + Sulfite  (cytosol)
   Genes: KOCFGI_05291

8. FmnRD dependent monooxygenase  methanesulfonate (FDMO_1)
   Methanesulfonate + O2 + Flavin mononucleotide reduced => Formaldehyde + FMN + H+ + H2O + Sulfite  (cytosol)
   Genes: KOCFGI_05291